Lysine biosynthesis in an organism or community that the file does not name
Subsystem of S59_minglc_871_04-11-2021 (andreas-wagner-uzh/community-assembly-2022), a genome-scale metabolic model of an organism or community that the file does not name. It holds 4 reactions.
The model file names no subsystems; reactions are grouped by the subsystem or pathway that their identifiers have in BiGG, VMH, KEGG or MetaCyc, so a group may be only a fragment of its pathway.

1. L-2-Aminoadipate:2-oxoglutarate aminotransferase (R01939)
   2-Oxoglutarate + L-2-Aminoadipate ⇌ L-Glutamate + 2-Oxoadipate  (cytosol)

2. meso-2,6-diaminoheptanedioate:NADP+ oxidoreductase (deaminating) (R02755)
   H2O + NADP + 26dap-M ⇌ NADPH + NH3 + H+ + L-2-Amino-6-oxopimelate  (cytosol)

3. rxn03012 (R04336)
   L-2-Amino-6-oxopimelate ⇌ H2O + thdp  (cytosol)

4. 2,3,4,5-Tetrahydrodipicolinate:NAD+ oxidoreductase (R04198)
   NAD + thdp ⇌ NADH + H+ + 23dhdp  (cytosol)